Cell wall biosynthesis in an organism or community that the file does not name
Subsystem of Leaf374 (apachecolab/GEM-Generation-Pipeline), a genome-scale metabolic model of an organism or community that the file does not name. It holds 13 reactions and 13 genes.

1. Ethanolamine ammonia-lyase (ETHAAL), EC 4.3.1.7
   Ethanolamine => Acetaldehyde + Ammonium  (cytosol)
   Genes: WP_228943451.1 and WP_228943454.1
   Rhea 15313, 15314; KEGG R00749; MetaNetX MNXR97968

2. Glucosamine-1-phosphate N-acetyltransferase (G1PACT), EC 2.3.1.157, 2.3.1.4
   Acetyl-CoA + D-Glucosamine 1-phosphate => N-Acetyl-D-glucosamine 1-phosphate + Coenzyme A + H+  (cytosol)
   KEGG R05332; MetaNetX MNXR109490

3. Phosphoglucosamine mutase (PGAMT), EC 5.4.2.10
   D-Glucosamine 1-phosphate <=> D-Glucosamine 6-phosphate  (cytosol)
   Genes: WP_228941722.1
   Rhea 23424, 23425; KEGG R02060; MetaNetX MNXR188639

4. UDP-N-acetylglucosamine-N-acetylmuramyl-(pentapeptide)pyrophosphoryl-undecaprenol N-acetylglucosamine transferase (UAGPT2), EC 2.4.1.227
   Undecaprenyl-diphospho-N-acetylmuramoyl-L-alanyl-gamma-D-glutamyl-L-lysyl-D-alanyl-D-alanine + UDP-N-acetyl-D-glucosamine => H+ + Undecaprenyl-diphospho-N-acetylmuramoyl-(N-acetylglucosamine)-L-alanyl-gamma-D-glutamyl-L-lysyl-D-alanyl-D-alanine + UDP  (cytosol)
   Genes: WP_056904521.1
   Rhea 23192, 23193; MetaNetX MNXR146659

5. UDP-N-acetylenolpyruvoylglucosamine reductase (UAPGR), EC 1.3.1.98
   H+ + Nicotinamide adenine dinucleotide phosphate - reduced + UDP-N-acetyl-3-O-(1-carboxyvinyl)-D-glucosamine => Nicotinamide adenine dinucleotide phosphate + UDP-N-acetylmuramate  (cytosol)
   Genes: WP_228942304.1 or WP_228942541.1
   Rhea 12248, 12249; KEGG R03192; MetaNetX MNXR152004

6. UDP-N-acetylmuramoyl-L-alanine synthetase (UAMAS), EC 6.3.2.8
   L-Alanine + ATP + UDP-N-acetylmuramate => ADP + H+ + Phosphate + UDP-N-acetylmuramoyl-L-alanine  (cytosol)
   Genes: WP_228942894.1
   Rhea 23372, 23373; KEGG R03193; MetaNetX MNXR152000

7. UDP-N-acetylmuramoyl-L-alanyl-D-glutamate synthetase (UAMAGS), EC 6.3.2.9
   ATP + D-Glutamate + UDP-N-acetylmuramoyl-L-alanine => ADP + H+ + Phosphate + UDP-N-acetylmuramoyl-L-alanyl-D-glutamate  (cytosol)
   Genes: WP_056862505.1
   Rhea 16429, 16430; MetaNetX MNXR146662

8. UDP-N-acetylmuramoyl-L-alanyl-D-glutamyl-meso-2,6-diaminopimelate synthetase (UAAGDS), EC 6.3.2.13
   Meso-2,6-Diaminoheptanedioate + ATP + UDP-N-acetylmuramoyl-L-alanyl-D-glutamate => ADP + H+ + Phosphate + UDP-N-acetylmuramoyl-L-alanyl-D-gamma-glutamyl-meso-2,6-diaminopimelate  (cytosol)
   Genes: WP_228942896.1
   MetaNetX MNXR105013

9. UDP-N-acetylmuramoyl-L-alanyl-D-glutamyl-meso-2,6-diaminopimeloyl-D-alanyl-D-alanine synthetase (UGMDDS), EC 6.3.2.10
   D-Alanyl-D-alanine + ATP + UDP-N-acetylmuramoyl-L-alanyl-D-gamma-glutamyl-meso-2,6-diaminopimelate => ADP + H+ + Phosphate + UDP-N-acetylmuramoyl-L-alanyl-D-glutamyl-meso-2,6-diaminopimeloyl-D-alanyl-D-alanine  (cytosol)
   Genes: WP_228943217.1
   KEGG R04617; MetaNetX MNXR146695

10. Phospho-N-acetylmuramoyl-pentapeptide-transferase (meso-2,6-diaminopimelate) (PAPPT3), EC 2.7.8.13
   Undecaprenyl phosphate + UDP-N-acetylmuramoyl-L-alanyl-D-glutamyl-meso-2,6-diaminopimeloyl-D-alanyl-D-alanine => Undecaprenyl-diphospho-N-acetylmuramoyl-L-alanyl-D-glutamyl-meso-2,6-diaminopimeloyl-D-alanyl-D-alanine + UMP  (cytosol)
   Genes: WP_056904523.1
   MetaNetX MNXR145901

11. UDP-N-acetylglucosamine-N-acetylmuramyl-(pentapeptide)pyrophosphoryl-undecaprenol N-acetylglucosamine transferase (UAGPT3), EC 2.4.1.227
   UDP-N-acetyl-D-glucosamine + Undecaprenyl-diphospho-N-acetylmuramoyl-L-alanyl-D-glutamyl-meso-2,6-diaminopimeloyl-D-alanyl-D-alanine => H+ + Undecaprenyl-diphospho-N-acetylmuramoyl-(N-acetylglucosamine)-L-ala-D-glu-meso-2,6-diaminopimeloyl-D-ala-D-ala + UDP  (cytosol)
   Genes: WP_056904521.1
   Rhea 31227, 31228; MetaNetX MNXR151858

12. Undecaprenyl-diphosphate synthase (UDPDPS)
   All trans Decaprenyl diphosphate + H+ + Isopentenyl diphosphate => Diphosphate + Undecaprenyl diphosphate  (cytosol)
   Genes: WP_193661023.1
   MetaNetX MNXR105052

13. Undecaprenyl-diphosphatase (UDCPDP)
   H_2O + Undecaprenyl diphosphate => H+ + Phosphate + Undecaprenyl phosphate  (cytosol)
   Genes: WP_056864406.1
   Rhea 17069, 17070; MetaNetX MNXR146667

Genes: WP_228943451.1, WP_228943454.1, WP_056904523.1, WP_228941722.1, WP_228942896.1, WP_056904521.1, WP_056862505.1, WP_228942894.1, WP_228942304.1, WP_228942541.1, WP_056864406.1, WP_193661023.1, WP_228943217.1